Arginine and proline metabolism in an organism or community that the file does not name
Subsystem of SRR22360833_bin.5 (ParkinsonLab/Chicken_microbiome), a genome-scale metabolic model of an organism or community that the file does not name. It holds 7 reactions.
The model file names no subsystems; reactions are grouped by the subsystem or pathway that their identifiers have in BiGG, VMH, KEGG or MetaCyc, so a group may be only a fragment of its pathway.

reaction | equation | compartment | EC | gene rule | PMID
L-Arginine iminohydrolase | H2O + L-Arginine -> NH3 + Citrulline | cytosol | 3.5.3.6 | - | -
Carbamoyl-phosphate:L-ornithine carbamoyltransferase | Ornithine + Carbamoylphosphate <-> Phosphate + H+ + Citrulline | cytosol | 2.1.3.3 | - | -
L-arginine carboxy-lyase (agmatine-forming) | H+ + L-Arginine -> CO2 + Agmatine | cytosol | 4.1.1.19 | - | -
Agmatine iminohydrolase | H2O + Agmatine -> NH3 + N-Carbamoylputrescine | cytosol | 3.5.3.12 | - | -
L-ornithine ammonia-lyase (cyclizing; L-proline-forming) | Ornithine -> NH3 + L-Proline | cytosol | 4.3.1.12 | - | -
carboxyspermidine:NADP+ oxidoreductase | H+ + NADPH + Putrescine + L-Aspartate4-semialdehyde <-> H2O + NADP + (2S)-2-amino-5-[(3-aminopropyl)amino]pentanoate | cytosol | 1.5.1.-, 1.5.1.43 | - | -
carboxyspermidine carboxy-lyase (spermidine-forming) | H+ + (2S)-2-amino-5-[(3-aminopropyl)amino]pentanoate -> CO2 + Spermidine | cytosol | 4.1.1.-, 4.1.1.96 | - | -